A KEGG organism pathway
Organism: Streptomyces sp. FR-008 (Prokaryotes > Bacteria > Actinomycetota > Streptomyces)
Derived from the reference map by orthology, which does not show that the pathway is active here.
Only part of this genome's gene assignments is listed here.

Reactions:
  4-Aminobutanoate <=> Succinate semialdehyde. 4-Aminobutanoate + 2-Oxoglutarate <=> Succinate semialdehyde + L-Glutamate (R01648, EC 2.6.1.19). Catalysed by 4-aminobutyrate aminotransferase / (S)-3-amino-2-methylpropionate transaminase / 5-aminovalerate transaminase: gabT (SFR_1540).
  Acetoacetate <=> Acetoacetyl-CoA. Succinyl-CoA + Acetoacetate <=> Succinate + Acetoacetyl-CoA (R00410, EC 2.8.3.5). Catalysed by 3-oxoacid CoA-transferase subunit B: SFR_0112.
  Acetoacetate => Acetoacetyl-CoA. ATP + Acetoacetate + CoA <=> AMP + Diphosphate + Acetoacetyl-CoA (R01357, EC 6.2.1.16). Catalysed by acetoacetyl-CoA synthetase: SFR_6335.
  Succinate <=> Fumarate. Quinone + Succinate <=> Hydroquinone + Fumarate (R02164, EC 1.3.5.1). Catalysed by succinate dehydrogenase iron-sulfur subunit: dhsB (SFR_4632), SFR_6574.
  Pyruvate => (S)-2-Acetolactate. (S)-2-Acetolactate + CO2 <=> 2 Pyruvate (R00226, EC 2.2.1.6). Catalysed by acetolactate synthase I/III small subunit: ilvN (SFR_1761).
  Pyruvate => Acetyl-CoA. 2 Reduced ferredoxin + Acetyl-CoA + CO2 + 2 H+ <=> 2 Oxidized ferredoxin + Pyruvate + CoA (R01196, EC 1.2.7.11). Catalysed by 2-oxoglutarate/2-oxoacid ferredoxin oxidoreductase subunit alpha: SFR_4327.
  Butanal => Butanoyl-CoA. Butanal + CoA + NAD+ <=> Butanoyl-CoA + NADH + H+ (R01172, EC 1.2.1.10). Catalysed by acetaldehyde dehydrogenase: SFR_6716.
  Crotonoyl-CoA <=> (S)-3-Hydroxybutanoyl-CoA. (S)-3-Hydroxybutanoyl-CoA <=> Crotonoyl-CoA + H2O (R03026, EC 4.2.1.17). Catalysed by 3-hydroxyacyl-CoA dehydrogenase / enoyl-CoA hydratase / 3-hydroxybutyryl-CoA epimerase: SFR_0602.
  (S)-3-Hydroxybutanoyl-CoA <=> Acetoacetyl-CoA. (S)-3-Hydroxybutanoyl-CoA + NAD+ <=> Acetoacetyl-CoA + NADH + H+ (R01975, EC 1.1.1.35). Catalysed by 3-hydroxyacyl-CoA dehydrogenase / enoyl-CoA hydratase / 3-hydroxybutyryl-CoA epimerase: SFR_0602.
  (S)-3-Hydroxybutanoyl-CoA <=> (R)-3-Hydroxybutanoyl-CoA (R03276, EC 5.1.2.3). Catalysed by 3-hydroxyacyl-CoA dehydrogenase / enoyl-CoA hydratase / 3-hydroxybutyryl-CoA epimerase: SFR_0602.
  Crotonoyl-CoA => Butanoyl-CoA. Butanoyl-CoA + NADP+ <=> Crotonoyl-CoA + NADPH + H+ (R09738, EC 1.3.1.86). Catalysed by crotonyl-CoA reductase: SFR_0765.
  Maleic acid <=> Fumarate (R01087, EC 5.2.1.1). Catalysed by maleate isomerase: SFR_2241.
  2-Hydroxyglutarate <=> 2-Hydroxyglutaryl-CoA. Acetyl-CoA + 2-Hydroxyglutarate <=> Acetate + 2-Hydroxyglutaryl-CoA (R04000, EC 2.8.3.12). Catalysed by glutaconate CoA-transferase, subunit A: catI (SFR_0509).

The pathway described above: Butanoate metabolism - Streptomyces sp. FR-008
KEGG pathway stfr00650
Class: Metabolism > Carbohydrate metabolism
